One subsystem of AGORA2 Staphylococcus aureus subsp aureus COL, a genome-scale metabolic model of Staphylococcus aureus subsp aureus COL, version 2.01: 9 reactions and 6 genes.

1. 6-phospho-beta-galactosidase, EC 3.2.1.85
   H2O + Lactose 6-phosphate ⇌ 6-Phospho-D-galactose + D-glucose  (cytosol)

2. 6-phospho-beta-galactosidase, EC 3.2.1.85
   H2O + Lactose 6-phosphate ⇌ 6-Phospho-D-galactose + beta D-glucose  (cytosol)
   Genes: SACOL_RS11470
   MetaNetX MNXR59466

3. galactose-6-phosphate isomerase, EC 5.3.1.26
   6-Phospho-D-galactose ⇌ D-Tagatose 6-phosphate  (cytosol)
   MetaNetX MNXR55526

4. Galactitol-1-phosphate dehydrogenase, EC 1.1.1.251
   Galactitol 1-phosphate + NAD+ ⇌ H+ + NADH + D-Tagatose 6-phosphate  (cytosol)
   Genes: SACOL_RS01180
   MetaNetX MNXR2713

5. Galactokinase, EC 2.7.1.6
   ATP + D-Galactose → ADP + D-galactopyranose 1-phosphate + H+  (cytosol)
   MetaNetX MNXR32659

6. UDPglucose-Hexose-1-Phosphate Uridylyltransferase, EC 2.7.7.12
   D-galactopyranose 1-phosphate + UDPglucose ⇌ D-Glucose 1-phosphate + UDP-D-galactose(2-)  (cytosol)
   KEGG R00955; MetaNetX MNXR105090

7. UTP-Glucose-1-Phosphate Uridylyltransferase, EC 2.7.7.9
   D-Glucose 1-phosphate + H+ + UTP ⇌ Diphosphate + UDPglucose  (cytosol)
   Genes: SACOL_RS13145
   MetaNetX MNXR69105

8. UDPglucose 4-Epimerase, EC 5.1.3.2
   UDPglucose ⇌ UDP-D-galactose(2-)  (cytosol)
   Genes: SACOL_RS00565 or SACOL_RS00755
   KEGG R00291; MetaNetX MNXR105057

9. Tagatose-bisphosphate aldolase, EC 4.1.2.40
   D-Tagatose 1,6-biphosphate ⇌ Dihydroxyacetone phosphate + Glyceraldehyde 3-phosphate  (cytosol)
   Genes: SACOL_RS11485
   MetaNetX MNXR51075

Subsystem: Galactose metabolism